Organism: Homo sapiens
Category: Metabolite Pathway / Metabolic

## Reactions
1. NADH + Dihydroxyacetone phosphate + Hydrogen Ion => NAD + Glycerol 3-phosphate; catalysed by Glycerol-3-phosphate dehydrogenase [NAD(+)], cytoplasmic (GPD1)
2. Glycerol 3-phosphate + cis-Vaccenoyl-CoA => Coenzyme A + LPA(18:1(11Z)/0:0); catalysed by Glycerol-3-phosphate acyltransferase 1, mitochondrial (GPAM)
3. Osbondoyl-CoA + LPA(18:1(11Z)/0:0) => Coenzyme A + PA(18:1(11Z)/22:5(4Z,7Z,10Z,13Z,16Z)); catalysed by 1-acyl-sn-glycerol-3-phosphate acyltransferase alpha (AGPAT1)
4. Water + PA(18:1(11Z)/22:5(4Z,7Z,10Z,13Z,16Z)) => DG(18:1(11Z)/22:5(4Z,7Z,10Z,13Z,16Z)/0:0) + Phosphate; catalysed by Phosphatidate phosphatase LPIN1 (LPIN1)
5. DG(18:1(11Z)/22:5(4Z,7Z,10Z,13Z,16Z)/0:0) + Gondoyl-CoA => Coenzyme A + TG(18:1(11Z)/22:5(4Z,7Z,10Z,13Z,16Z)/20:1(11Z)); catalysed by Diacylglycerol O-acyltransferase 1 (DGAT1)

## Linked pathways
Glycolysis via Dihydroxyacetone phosphate

## Proteins
Glycerol-3-phosphate acyltransferase 1, mitochondrial (GPAM, Q9HCL2); Glycerol-3-phosphate dehydrogenase [NAD(+)], cytoplasmic (GPD1, P21695); 1-acyl-sn-glycerol-3-phosphate acyltransferase alpha (AGPAT1, Q99943); Diacylglycerol O-acyltransferase 1 (DGAT1, O75907); Phosphatidate phosphatase LPIN1 (LPIN1, Q14693)

## Metabolites
Coenzyme A; DG(18:1(11Z)/22:5(4Z,7Z,10Z,13Z,16Z)/0:0); Dihydroxyacetone phosphate; Glycerol 3-phosphate; Gondoyl-CoA; Hydrogen Ion; LPA(18:1(11Z)/0:0); NAD; NADH; Osbondoyl-CoA; PA(18:1(11Z)/22:5(4Z,7Z,10Z,13Z,16Z)); Phosphate; TG(18:1(11Z)/22:5(4Z,7Z,10Z,13Z,16Z)/20:1(11Z)); Water; cis-Vaccenoyl-CoA

## Description
A triglyceride (TG, triacylglycerol, TAG, or triacylglyceride) is an ester derived from glycerol and three fatty acids. Triglycerides are the main constituents of body fat in humans and other animals, as well as vegetable fat. They are also present in the blood to enable the bidirectional transference of adipose fat and blood glucose from the liver, and are a major component of human skin oils. (Wikipedia) De novo biosynthesis of triglycerides is also known as the phosphatidic acid pathway, and it is mainly associated with the liver and adipose tissue. All membrane-localized enzymes are coloured dark green in the image. First, dihydroxyacetone phosphate (or glycerone phosphate) from glycolysis is used by the cytosolic enzyme glycerol-3-phosphate dehydrogenase [NAD(+)] to synthesize sn-glycerol 3-phosphate. Second, the mitochondrial outer membrane enzyme glycerol-3-phosphate acyltransferase esterifies an acyl-group to the sn-1 position of sn-glycerol 3-phosphate to form 1-acyl-sn-glycerol 3-phosphate (lysophosphatidic acid or LPA). The next three steps are localized to the endoplasmic reticulum membrane. The enzyme 1-acyl-sn-glycerol-3-phosphate acyltransferase converts LPA into phosphatidic acid (1,2-diacyl-sn-glycerol 3-phosphate) by esterifying an acyl-group to the sn-2 position of the glycerol backbone. Next, magnesium-dependent phosphatidate phosphatase catalyzes the conversion of phosphatidic acid into diacylglycerol. Last, the enzyme diacylglycerol O-acyltransferase synthesizes triacylglycerol from diacylglycerol and a fatty acyl-CoA.

## References
PMID 18238778, PMID 21873652, PMID 16214399, PMID 8944226, PMID 24549054, PMID 7772607, PMID 14702039, PMID 17974005

Pathway: De Novo Triacylglycerol Biosynthesis TG(18:1(11Z)/22:5(4Z,7Z,10Z,13Z,16Z)/20:1(11Z)) (SMP0022013, PW022888)